Selenocompound metabolism in Propionibacterium acnes TypeIA2 P.acn33
Subsystem of Path2Models BMID000000141936, a genome-scale metabolic model of Propionibacterium acnes TypeIA2 P.acn33. It holds 5 reactions and 3 genes.
The model assigns no subsystems; reactions are grouped by the KEGG pathway of their KEGG reaction, so a group may be only a fragment of its pathway. Arrows are two-way because the pipeline did not curate directions.

reaction | equation | compartment | EC | gene rule | PMID
Hydrogen selenide:NADP+ oxidoreductase | 2 H(+) + 3 H2O + 3 NADP(+) + hydrogen selenide <-> 5 H(+) + selenous acid + 3 NADPH | intracellular | 1.8.1.2, 1.8.1.9 | TIA2EST2_11240 | -
Selenomethionine:tRNAMet ligase (AMP-forming) | diphosphate(3-) + AMP + Sem-tRNA(Met) <-> L-selenomethionine + ATP + tRNA(Met) | intracellular | 6.1.1.10 | TIA2EST2_08410 | -
L-selenocysteine selenide-lyase (L-alanine-forming) | H(+) + L-alanine zwitterion + an oxidized electron acceptor + hydrogen selenide <-> AH2 + L-selenocysteine zwitterion | intracellular | 4.4.1.16 | TIA2EST2_07660 | -
Se-methyl-L-selenocysteine methaneselenol-lyase (deaminating; pyruvate-forming) | H2O + Se-methyl-L-selenocysteine zwitterion <-> NH4(+) + pyruvate + methylselenol | intracellular | 4.4.1.16 | TIA2EST2_07660 | -
methaneselenol:NADP+ oxidoreductase | 2 H2O + 2 NADP(+) + methylselenol <-> 2 H(+) + Methylselenic acid + 2 NADPH | intracellular | 1.8.1.9 | TIA2EST2_11240 | -